Glycolysis / Gluconeogenesis in an organism or community that the file does not name
Subsystem of E. coli iJR904 (bioasp/meneco-pp), a genome-scale metabolic model of an organism or community that the file does not name. It holds 19 reactions.
The model file names no subsystems; reactions are grouped by the subsystem or pathway that their identifiers have in BiGG, VMH, KEGG or MetaCyc, so a group may be only a fragment of its pathway.

reaction | equation | compartment | EC | gene rule | PMID
Enolase | D-Glycerate 2-phosphate <=> Phosphoenolpyruvate + H2O | cytosol | 4.2.1.11 | - | -
Glucose-1-phosphatase | D-Glucose 1-phosphate + H2O => glc-D + Phosphate | periplasm | 3.1.3.10 | - | -
Phosphoglycerate mutase | D-Glycerate 2-phosphate <=> 3-Phospho-D-glycerate | cytosol | 5.4.2.1, 5.4.2.11, 5.4.2.12 | - | -
Phosphoglycerate kinase | 3-Phospho-D-glycerate + ATP C10H12N5O13P3 <=> ADP C10H12N5O10P2 + 3-Phospho-D-glyceroyl phosphate | cytosol | 2.7.2.3 | - | -
Glyceraldehyde-3-phosphate dehydrogenase | Glyceraldehyde 3-phosphate + NAD+ + Phosphate <=> H+ + 3-Phospho-D-glyceroyl phosphate + NADH | cytosol | 1.2.1.12, 1.2.1.59 | - | -
Phosphoenolpyruvate synthase | ATP C10H12N5O13P3 + H2O + Pyruvate => Phosphoenolpyruvate + 2 H+ + Phosphate + AMP C10H12N5O7P | cytosol | 2.7.9.2 | - | -
Fructose 6-phosphate aldolase | D-Fructose 6-phosphate <=> Glyceraldehyde 3-phosphate + Dihydroxyacetone | cytosol | 4.1.2 | - | -
Fructose-bisphosphate aldolase | D-Fructose 1,6-bisphosphate <=> Glyceraldehyde 3-phosphate + Dihydroxyacetone phosphate | cytosol | 4.1.2.13 | - | -
Fructose-bisphosphatase | D-Fructose 1,6-bisphosphate + H2O => Phosphate + D-Fructose 6-phosphate | cytosol | 3.1.3.11 | - | -
Phosphofructokinase | ATP C10H12N5O13P3 + D-Fructose 6-phosphate => ADP C10H12N5O10P2 + H+ + D-Fructose 1,6-bisphosphate | cytosol | 2.7.1.11 | - | -
Glucose-6-phosphate isomerase | D-Glucose 6-phosphate <=> D-Fructose 6-phosphate | cytosol | 5.3.1.9 | - | -
Glucose-6-phosphate phosphatase | D-Glucose 6-phosphate + H2O => Phosphate + glc-D | cytosol | 3.1.3.58, 3.1.3.9 | - | -
Hexokinase (D-glucose:ATP) | ATP C10H12N5O13P3 + glc-D => ADP C10H12N5O10P2 + H+ + D-Glucose 6-phosphate | cytosol | 2.7.1.1, 2.7.1.2 | - | -
1,4-alpha-glucan branching enzyme (glycogen -> bglycogen) | Glycogen C6H10O5 => Branching glycogen | cytosol | 2.4.1.18 | - | -
Glycogen phosphorylase | Branching glycogen + Phosphate => D-Glucose 1-phosphate | cytosol | 2.4.1.1 | - | -
Glucose-1-phosphate adenylyltransferase | ATP C10H12N5O13P3 + D-Glucose 1-phosphate + H+ => ADPglucose C16H23N5O15P2 + Diphosphate | cytosol | 2.7.7.27 | - | -
Glycogen synthase (ADPGlc) | ADPglucose C16H23N5O15P2 => Glycogen C6H10O5 + ADP C10H12N5O10P2 + H+ | cytosol | 2.4.1.21 | - | -
Glycogen phosphorylase | Glycogen C6H10O5 + Phosphate => D-Glucose 1-phosphate | cytosol | - | - | -
Glycogen debranching enzyme (bglycogen -> glycogen) | Branching glycogen => Glycogen C6H10O5 | cytosol | 2.4.1.18 | - | -